One subsystem of Generated by homology with MetaCyc database (JunGeng/Microbiota-D3), a genome-scale metabolic model of an organism or community that the file does not name: 3 reactions and 3 genes.

reaction | equation | compartment | EC | gene rule | PMID
tRNA-guanine transglycosylase | preQ1 + 16S rRNA guanine -> guanine + a 7-aminomethyl-7-deazaguanine at position 34 of a tRNA containing GUN anticodon | system | 2.4.2.29 | WP_004846221.1 | -
tRNA preQ134 S-adenosylmethionine ribosyltransferase-isomerase | S-Adenosyl-L-methionine + a 7-aminomethyl-7-deazaguanine at position 34 of a tRNA containing GUN anticodon -> adenine + L-methionine + H+ + a tRNA epoxyqueuosine | system | 2.4.99.17 | WP_004848293.1 | -
epoxyqueuosine reductase | A(H2) + a tRNA epoxyqueuosine -> an oxidized electron carrier + H2O + a queuosine34 in tRNA | system | 1.17.99.6 | WP_004847140.1 | -

Subsystem: queuosine biosynthesis